Organism: Rattus norvegicus
Category: Metabolic

Summary
A triglyceride (TG, triacylglycerol, TAG, or triacylglyceride) is an ester derived from glycerol and three fatty acids. Triglycerides are the main constituents of body fat in humans and other animals, as well as vegetable fat. They are also present in the blood to enable the bidirectional transference of adipose fat and blood glucose from the liver, and are a major component of human skin oils (Wikipedia). De novo biosynthesis of triglycerides is also known as the phosphatidic acid pathway, and it is mainly associated with the liver and adipose tissue. All membrane-localized enzymes are coloured dark green in the image. First, dihydroxyacetone phosphate (or glycerone phosphate) from glycolysis is used by the cytosolic enzyme glycerol-3-phosphate dehydrogenase [NAD(+)] to synthesize sn-glycerol 3-phosphate. Second, the mitochondrial outer membrane enzyme glycerol-3-phosphate acyltransferase esterifies an acyl-group to the sn-1 position of sn-glycerol 3-phosphate to form 1-acyl-sn-glycerol 3-phosphate (lysophosphatidic acid or LPA). The next three steps are localized to the endoplasmic reticulum membrane. The enzyme 1-acyl-sn-glycerol-3-phosphate acyltransferase converts LPA into phosphatidic acid (1,2-diacyl-sn-glycerol 3-phosphate) by esterifying an acyl-group to the sn-2 position of the glycerol backbone. Next, magnesium-dependent phosphatidate phosphatase catalyzes the conversion of phosphatidic acid into diacylglycerol. Last, the enzyme diacylglycerol O-acyltransferase synthesizes triacylglycerol from diacylglycerol and a fatty acyl-CoA.

Reactions
1. NADH + Dihydroxyacetone phosphate + Hydrogen Ion => NAD + Glycerol 3-phosphate; catalysed by Glycerol-3-phosphate dehydrogenase [NAD(+)], cytoplasmic (Gpd1l)
2. Eicosanoyl-CoA + Glycerol 3-phosphate => Coenzyme A + LPA(20:0/0:0); catalysed by Glycerol-3-phosphate acyltransferase 2, mitochondrial (Gpat2)
3. Transport: LPA(20:0/0:0) [Mitochondrial Outer Membrane] => LPA(20:0/0:0) [Endoplasmic Reticulum Membrane]
4. Anteisoheptadecanoyl-CoA + LPA(20:0/0:0) => Coenzyme A + PA(20:0/a-17:0); catalysed by 1-acylglycerol-3-phosphate O-acyltransferase 1
5. Water + PA(20:0/a-17:0) => DG(20:0/a-17:0/0:0) + Phosphate; catalysed by Lipin 2
6. Isotetracosanoyl-CoA + DG(20:0/a-17:0/0:0) => Coenzyme A + TG(20:0/a-17:0/i-24:0); catalysed by Diacylglycerol O-acyltransferase (Dgat1)

Linked pathways
Glycolysis via Dihydroxyacetone phosphate

Proteins
Glycerol-3-phosphate dehydrogenase [NAD(+)] (Gpd1l, D3ZAP9); Glycerol-3-phosphate acyltransferase 2, mitochondrial (Gpat2, D3ZI76); 1-acylglycerol-3-phosphate O-acyltransferase 1; Lipin 2; Diacylglycerol O-acyltransferase 1 (Dgat1, Q9ERM3)

Metabolites
Anteisoheptadecanoyl-CoA; Coenzyme A; DG(20:0/a-17:0/0:0); Dihydroxyacetone phosphate; Eicosanoyl-CoA; Glycerol 3-phosphate; Hydrogen Ion; Isotetracosanoyl-CoA; LPA(20:0/0:0); NAD; NADH; PA(20:0/a-17:0); Phosphate; TG(20:0/a-17:0/i-24:0); Water

Pathway: De Novo Triacylglycerol Biosynthesis TG(20:0/a-17:0/i-24:0) (SMP0105623, PW106664)